Cardiolipin Biosynthesis CL(a-13:0/17:0/17:0/a-21:0) (SMP0664722)

Organism: Rattus norvegicus
Category: Metabolite Pathway / Metabolic
Propagated by homology from SMP0224212

Description
Cardiolipin (CL) is an important component of the inner mitochondrial membrane where it constitutes about 20% of the total lipid composition. It is essential for the optimal function of numerous enzymes that are involved in mitochondrial energy metabolism (Wikipedia). Cardiolipin biosynthesis occurs mainly in the mitochondria, but there also exists an alternative synthesis route for CDP-diacylglycerol that takes place in the endoplasmic reticulum. This second route may supplement this pathway. All membrane-localized enzymes are coloured dark green in the image. First, dihydroxyacetone phosphate (or glycerone phosphate) from glycolysis is used by the cytosolic enzyme glycerol-3-phosphate dehydrogenase [NAD(+)] to synthesize sn-glycerol 3-phosphate. Second, the mitochondrial outer membrane enzyme glycerol-3-phosphate acyltransferase esterifies an acyl-group to the sn-1 position of sn-glycerol 3-phosphate to form 1-acyl-sn-glycerol 3-phosphate (lysophosphatidic acid or LPA). Third, the enzyme 1-acyl-sn-glycerol-3-phosphate acyltransferase converts LPA into phosphatidic acid (PA or 1,2-diacyl-sn-glycerol 3-phosphate) by esterifying an acyl-group to the sn-2 position of the glycerol backbone. PA is then transferred to the inner mitochondrial membrane to continue cardiolipin synthesis. Fourth, magnesium-dependent phosphatidate cytidylyltransferase catalyzes the conversion of PA into CDP-diacylglycerol. Fifth, CDP-diacylglycerol--glycerol-3-phosphate 3-phosphatidyltransferase synthesizes phosphatidylglycerophosphate (PGP). Sixth, phosphatidylglycerophosphatase and protein-tyrosine phosphatase dephosphorylates PGP to form phosphatidylglycerol (PG). Last, cardiolipin synthase catalyzes the synthesis of cardiolipin by transferring a phosphatidyl group from a second CDP-diacylglycerol to PG. It requires a divalent metal cation cofactor.

References
PMID 15057822, PMID 22673903, PMID 15489334, PMID 15632090